# Cardiolipin Biosynthesis CL(22:5(7Z,10Z,13Z,16Z,19Z)/16:1(9Z)/18:1(9Z)/22:6(4Z,7Z,10Z,13Z,16Z,19Z)) (SMP0236991)

Organism: Homo sapiens
Category: Metabolite Pathway / Metabolic

## Summary
Cardiolipin (CL) is an important component of the inner mitochondrial membrane where it constitutes about 20% of the total lipid composition. It is essential for the optimal function of numerous enzymes that are involved in mitochondrial energy metabolism (Wikipedia). Cardiolipin biosynthesis occurs mainly in the mitochondria, but there also exists an alternative synthesis route for CDP-diacylglycerol that takes place in the endoplasmic reticulum. This second route may supplement this pathway. All membrane-localized enzymes are coloured dark green in the image. First, dihydroxyacetone phosphate (or glycerone phosphate) from glycolysis is used by the cytosolic enzyme glycerol-3-phosphate dehydrogenase [NAD(+)] to synthesize sn-glycerol 3-phosphate. Second, the mitochondrial outer membrane enzyme glycerol-3-phosphate acyltransferase esterifies an acyl-group to the sn-1 position of sn-glycerol 3-phosphate to form 1-acyl-sn-glycerol 3-phosphate (lysophosphatidic acid or LPA). Third, the enzyme 1-acyl-sn-glycerol-3-phosphate acyltransferase converts LPA into phosphatidic acid (PA or 1,2-diacyl-sn-glycerol 3-phosphate) by esterifying an acyl-group to the sn-2 position of the glycerol backbone. PA is then transferred to the inner mitochondrial membrane to continue cardiolipin synthesis. Fourth, magnesium-dependent phosphatidate cytidylyltransferase catalyzes the conversion of PA into CDP-diacylglycerol. Fifth, CDP-diacylglycerol--glycerol-3-phosphate 3-phosphatidyltransferase synthesizes phosphatidylglycerophosphate (PGP). Sixth, phosphatidylglycerophosphatase and protein-tyrosine phosphatase dephosphorylates PGP to form phosphatidylglycerol (PG). Last, cardiolipin synthase catalyzes the synthesis of cardiolipin by transferring a phosphatidyl group from a second CDP-diacylglycerol to PG. It requires a divalent metal cation cofactor.

## Proteins
Glycerol-3-phosphate dehydrogenase [NAD(+)], cytoplasmic (GPD1, P21695); 1-Acyl-sn-glycerol-3-phosphate acyltransferase epsilon (AGPAT5, Q9NUQ2); Phosphatidate cytidylyltransferase 2 (CDS2, O95674); CDP-diacylglycerol--glycerol-3-phosphate 3-phosphatidyltransferase, mitochondrial (PGS1, Q32NB8); Phosphatidylglycerophosphatase and protein-tyrosine phosphatase 1 (PTPMT1, Q8WUK0); Cardiolipin synthase (CRLS1, Q9UJA2); Glycerol-3-phosphate acyltransferase

## Genes in the diagram
GPAM

## Metabolites
CDP-DG(18:1(9Z)/22:6(4Z,7Z,10Z,13Z,16Z,19Z)); CDP-DG(22:5(7Z,10Z,13Z,16Z,19Z)/16:1(9Z)); Clupanodonoyl-CoA; Coenzyme A; Cytidine monophosphate; Cytidine triphosphate; Dihydroxyacetone phosphate; Glycerol 3-phosphate; Hydrogen Ion; LysoPA(22:5(7Z,10Z,13Z,16Z,19Z)/0:0); NAD; NADH; PA(22:5(7Z,10Z,13Z,16Z,19Z)/16:1(9Z)); Palmitoleyl-CoA; PG(16:0/16:0); PGP(22:5(7Z,10Z,13Z,16Z,19Z)/16:1(9Z)); Phosphate; Pyrophosphate; Water

## Reactions among these elements
1. Dihydroxyacetone phosphate + NADH => Glycerol 3-phosphate + NAD; catalysed by Glycerol-3-phosphate dehydrogenase [NAD(+)], cytoplasmic (GPD1)
2. Clupanodonoyl-CoA + Glycerol 3-phosphate => Coenzyme A + LysoPA(22:5(7Z,10Z,13Z,16Z,19Z)/0:0); catalysed by Glycerol-3-phosphate acyltransferase (GPAM)
3. LysoPA(22:5(7Z,10Z,13Z,16Z,19Z)/0:0) + Palmitoleyl-CoA => PA(22:5(7Z,10Z,13Z,16Z,19Z)/16:1(9Z)) + Coenzyme A; catalysed by 1-Acyl-sn-glycerol-3-phosphate acyltransferase epsilon (AGPAT5)
4. Cytidine triphosphate + PA(22:5(7Z,10Z,13Z,16Z,19Z)/16:1(9Z)) => Pyrophosphate + CDP-DG(22:5(7Z,10Z,13Z,16Z,19Z)/16:1(9Z)); catalysed by Phosphatidate cytidylyltransferase 2 (CDS2)
5. CDP-DG(22:5(7Z,10Z,13Z,16Z,19Z)/16:1(9Z)) + Glycerol 3-phosphate => PGP(22:5(7Z,10Z,13Z,16Z,19Z)/16:1(9Z)) + Cytidine monophosphate; catalysed by CDP-diacylglycerol--glycerol-3-phosphate 3-phosphatidyltransferase, mitochondrial (PGS1)

## References
PMID 16678169, PMID 21173190, PMID 22409430, PMID 16460752, PMID 24549054, PMID 7772607, PMID 14702039, PMID 17974005